Pathway: beta-Alanine metabolism - Helicobacter pylori 35A
KEGG pathway hpo00410
Organism: Helicobacter pylori 35A (Prokaryotes > Bacteria > Campylobacterota > Helicobacter)
Genes are placed on KEGG's reference pathway by orthology. The organism may not use every step.
Class: Metabolism > Metabolism of other amino acids

Reactions
  beta-Alanine => Pantothenate. ATP + (R)-Pantoate + beta-Alanine <=> AMP + Diphosphate + Pantothenate (R02473, EC 6.3.2.1). Catalysed by pantoate--beta-alanine ligase: panC (HMPREF4655_20212).
  L-Aspartate => beta-Alanine. L-Aspartate <=> beta-Alanine + CO2 (R00489, EC 4.1.1.11). Catalysed by aspartate 1-decarboxylase: panD (HMPREF4655_21546).
